iNdis (maureencarey/paradigm): Cofactor and Prosthetic Group Biosynthesis
Organism: an organism or community that the file does not name
32 reactions and 11 genes.
The model file names no subsystems; reactions are grouped by the subsystem or pathway that their identifiers have in BiGG, VMH, KEGG or MetaCyc, so a group may be only a fragment of its pathway.

1. Erythrose 4-phosphate dehydrogenase, EC 1.2.1.72
   D-Erythrose 4-phosphate + H2O + Nicotinamide adenine dinucleotide → 4-Phospho-D-erythronate + 2 H+ + Nicotinamide adenine dinucleotide - reduced  (cytoplasm)
   Rhea 12057, 12058; KEGG R01825; MetaNetX MNXR97842

2. Glutamyl-tRNA synthetase, EC 6.1.1.24, 6.1.1.17
   ATP + L-Glutamate + TRNA (Glu) → AMP + L-Glutamyl-tRNA(Glu) + Diphosphate  (cytoplasm)
   KEGG R05578; MetaNetX MNXR100295

3. Glutathione oxidoreductase, EC 1.8.1.7
   Oxidized glutathione + H+ + Nicotinamide adenine dinucleotide phosphate - reduced → 2 Reduced glutathione + Nicotinamide adenine dinucleotide phosphate  (cytoplasm)
   Rhea 11743, 11742; KEGG R00115; MetaNetX MNXR100098

4. Formaldehyde glutathione ligase (spontaneous), EC 4.4.1.22
   Formaldehyde + Reduced glutathione → Hydroxymethylglutathione  (cytoplasm)
   Genes: NEDG_01268
   Rhea 22488, 22489; KEGG R06982; MetaNetX MNXR99239

5. Molybdopterin synthase sulfurylase
   ATP + H+ + MoaD Protein with carboxylate → MoaD Protein with bound AMP + Diphosphate  (cytoplasm)
   MetaNetX MNXR101736

6. MoaD sulfuration (nadh, assumed)
   IscS with bound sulfur + MoaD Protein with bound AMP + Nicotinamide adenine dinucleotide - reduced → AMP + IscS sulfur acceptor protein + MoaD Protein with thiocarboxylate + Nicotinamide adenine dinucleotide  (cytoplasm)
   MetaNetX MNXR101682

7. ISC Cysteine desulfuration
   L-Cysteine + IscS sulfur acceptor protein → L-Alanine + IscS with bound sulfur  (cytoplasm)
   MetaNetX MNXR100790

8. 8-amino-7-oxononanoate synthase, EC 2.3.1.47
   L-Alanine + H+ + Pimeloyl-CoA → 8-Amino-7-oxononanoate + CO2 + Coenzyme A  (cytoplasm)
   Rhea 20714, 20713; KEGG R03210; MetaNetX MNXR95854

9. Alanine transaminase
   L-Alanine + Pyridoxal 5'-phosphate → Pyridoxamine 5'-phosphate + Pyruvate  (cytoplasm)
   Rhea 30025, 30024; MetaNetX MNXR95699

10. ISC [2Fe-2S] Synthesis
   Flavin adenine dinucleotide reduced + 2 Fe2+ + 2 IscS with bound sulfur + IscU scaffold protein → Flavin adenine dinucleotide oxidized + 6 H+ + 2 IscS sulfur acceptor protein + IscU with bound [2Fe-2S] cluster  (cytoplasm)
   MetaNetX MNXR100767

11. ISC [2Fe-2S] Synthesis II
   Flavin adenine dinucleotide reduced + 2 Fe2+ + 2 IscS with bound sulfur + IscU with bound [2Fe-2S] cluster → Flavin adenine dinucleotide oxidized + 6 H+ + 2 IscS sulfur acceptor protein + IscU with two bound [2Fe-2S] clusters  (cytoplasm)
   MetaNetX MNXR100768

12. ISC [4Fe-4S] Reduction
   Flavin adenine dinucleotide reduced + 2 H+ + IscU with two bound [2Fe-2S] clusters → Flavin adenine dinucleotide oxidized + IscU with bound [4Fe-4S] cluster  (cytoplasm)
   MetaNetX MNXR100770

13. ISC [4Fe-4S] Transfer
   4 H+ + IscU with bound [4Fe-4S] cluster → [4Fe-4S] iron-sulfur cluster + IscU scaffold protein  (cytoplasm)
   MetaNetX MNXR100771

14. ISC [2Fe-2S] regeneration
   [2Fe-1S] desulfurated iron-sulfur cluster + IscS with bound sulfur + IscU scaffold protein → 4 H+ + IscS sulfur acceptor protein + IscU with bound [2Fe-2S] cluster  (cytoplasm)
   MetaNetX MNXR100766

15. ISC [2Fe-2S] Transfer
   4 H+ + IscU with bound [2Fe-2S] cluster → [2Fe-2S] iron-sulfur cluster + IscU scaffold protein  (cytoplasm)
   MetaNetX MNXR100769

16. Thiazole phosphate synthesis
   ATP + Dehydroglycine + 1-deoxy-D-xylulose 5-phosphate + H+ + IscS with bound sulfur + Nicotinamide adenine dinucleotide phosphate - reduced → 4-Methyl-5-(2-phosphoethyl)-thiazole + AMP + CO2 + 2 H2O + IscS sulfur acceptor protein + Nicotinamide adenine dinucleotide phosphate + Diphosphate  (cytoplasm)
   MetaNetX MNXR104861

17. NAD kinase, EC 2.7.1.23
   ATP + Nicotinamide adenine dinucleotide → ADP + H+ + Nicotinamide adenine dinucleotide phosphate  (cytoplasm)
   Rhea 18629, 18630; KEGG R00104; MetaNetX MNXR101882

18. Pantothenate synthase, EC 6.3.2.1
   Beta-Alanine + ATP + (R)-Pantoate → AMP + H+ + (R)-Pantothenate + Diphosphate  (cytoplasm)
   Rhea 10915, 10914; KEGG R02473; MetaNetX MNXR102345

19. Thiazole phosphate synthesis
   ATP + L-Cysteine + 1-deoxy-D-xylulose 5-phosphate + L-Tyrosine → 4-Hydroxy-benzyl alcohol + 4-Methyl-5-(2-phosphoethyl)-thiazole + L-Alanine + AMP + CO2 + H2O + H+ + Diphosphate  (cytoplasm)
   MetaNetX MNXR104858

20. Dephospho-CoA kinase, EC 2.7.1.24
   ATP + Dephospho-CoA → ADP + Coenzyme A + H+  (cytoplasm)
   Rhea 18247, 18248; KEGG R00130; MetaNetX MNXR97762

21. Flavin reductase, EC 1.5.1.30, 1.5.1.41
   H+ + Nicotinamide adenine dinucleotide phosphate - reduced + Riboflavin C17H20N4O6 → Nicotinamide adenine dinucleotide phosphate + Reduced riboflavin  (cytoplasm)
   Rhea 19377, 19380; KEGG R05707; MetaNetX MNXR99601

22. FMN reductase, EC 1.5.1.38, 1.5.1.39, 1.5.1.-
   FMN + H+ + Nicotinamide adenine dinucleotide phosphate - reduced → Reduced FMN + Nicotinamide adenine dinucleotide phosphate  (cytoplasm)
   Rhea 21626, 50758; KEGG R05706; MetaNetX MNXR99597

23. D-alanine transaminase
   D-Alanine + Pyridoxal 5'-phosphate → Pyridoxamine 5'-phosphate + Pyruvate  (cytoplasm)
   Rhea 28562, 28565; KEGG R01147; MetaNetX MNXR95697

24. Dihydrofolate reductase, EC 1.5.1.3
   7,8-Dihydrofolate + H+ + Nicotinamide adenine dinucleotide phosphate - reduced → Nicotinamide adenine dinucleotide phosphate + 5,6,7,8-Tetrahydrofolate  (cytoplasm)
   Rhea 15009, 15012; KEGG R00939; MetaNetX MNXR97401

25. FAD reductase, EC 1.5.1.30, 1.5.1.45
   Flavin adenine dinucleotide oxidized + H+ + Nicotinamide adenine dinucleotide phosphate - reduced → Flavin adenine dinucleotide reduced + Nicotinamide adenine dinucleotide phosphate  (cytoplasm)
   Rhea 30151, 30154; KEGG R09520; MetaNetX MNXR99216

26. Gamma-glutamylcysteine synthetase, EC 6.3.2.2
   ATP + L-Cysteine + L-Glutamate → ADP + Gamma-L-Glutamyl-L-cysteine + H+ + Phosphate  (cytoplasm)
   Rhea 13287, 13285; KEGG R00894; MetaNetX MNXR100074

27. Glutathione synthetase, EC 6.3.2.3
   ATP + Gamma-L-Glutamyl-L-cysteine + Glycine → ADP + Reduced glutathione + H+ + Phosphate  (cytoplasm)
   Rhea 13560, 13557; KEGG R00497; MetaNetX MNXR100450

28. 2-Octaprenylphenol hydroxylase
   2-Octaprenylphenol + 0.5 O2 → 2-Octaprenyl-6-hydroxyphenol  (cytoplasm)
   MetaNetX MNXR102203

29. Dihydroneopterin triphosphate pyrophosphatase, EC 3.6.1.67
   2-Amino-4-hydroxy-6-(erythro-1,2,3-trihydroxypropyl)dihydropteridine triphosphate + H2O → Dihydroneopterin monophosphate + H+ + Diphosphate  (cytoplasm)
   Rhea 25304, 25305; KEGG R04638; MetaNetX MNXR97680

30. Dihydroneopterin monophosphate dephosphorylase, EC 3.6.1.-
   Dihydroneopterin monophosphate + H2O → Dihydroneopterin + Phosphate  (cytoplasm)
   Rhea 25306, 25309; KEGG R04621; MetaNetX MNXR126238

31. Thiamin pyrophosphatase, EC 3.6.1.-, 3.6.1.15
   H2O + Thiamine diphosphate → H+ + Phosphate + Thiamin monophosphate  (cytoplasm)
   Genes: NEDG_00063 or NEDG_00143 or NEDG_00164 or NEDG_01616 or NEDG_01642 or NEDG_01122 or NEDG_01202 or NEDG_01213
   Rhea 27998, 28000; KEGG R00615; MetaNetX MNXR104756

32. Biotin sulfoxide reductase, EC 1.-.-.-
   D-biotin d-sulfoxide + H+ + Nicotinamide adenine dinucleotide phosphate - reduced → Biotin + H2O + Nicotinamide adenine dinucleotide phosphate  (cytoplasm)
   Genes: NEDG_00514 or NEDG_01991
   Rhea 30535, 30536; KEGG R10127; MetaNetX MNXR96326

Genes: NEDG_00063, NEDG_00143, NEDG_00164, NEDG_01616, NEDG_01642, NEDG_01122, NEDG_01202, NEDG_01213, NEDG_00514, NEDG_01991, NEDG_01268